Path2Models BMID000000140693: Reactions with no subsystem (part 5 of 5)
Organism: Roseiflexus sp. (strain RS-1)
673 reactions and 576 genes.

- 4 H2O + 2 a peptidoglycan dimer (mycobacteria) <-> H(+) + a peptidoglycan with D,D cross-links (mycobacteria) + 4 D-alanine zwitterion + ω, mono-trans,octa-cis-decaprenyl diphosphate in the intracellular. MNXR21182_i, encoded by MetaCyc_GH5Z_2907_MONOMER.
- H(+) + ω, mono-trans,octa-cis-decaprenyl diphosphate + a peptidoglycan dimer (mycobacteria) <-> 2 N-acetylglucosamine--N-acetylmuramyl-(pentapeptide) pyrophosphoryl-decaprenol in the intracellular. MNXR21372_i (EC 2.4.1.-), encoded by MetaCyc_GH5Z_2907_MONOMER.
- H(+) + N-acetylglucosamine--N-acetylmuramyl-(pentapeptide) pyrophosphoryl-decaprenol + UDP <-> N-acetylmuramoyl-pentapeptide-diphospho-decaprenol + UDP-N-acetyl-alpha-D-glucosamine(2-) in the intracellular. MNXR62270_i (EC 2.4.1.227), encoded by MetaCyc_GH5Z_3835_MONOMER.
- UDP-N-acetylmuramoyl-L-alanyl-D-glutamyl-6-carboxy-L-lysyl-D-alanyl-D-alanine + trans,octacis-decaprenyl phosphate <-> N-acetylmuramoyl-pentapeptide-diphospho-decaprenol + UMP(2-) in the intracellular. MNXR62269_i (EC 2.7.8.-), encoded by MetaCyc_GH5Z_3831_MONOMER.
- ditrans,octacis-undecaprenyl phosphate + UDP-N-acetylmuramoyl-L-alanyl-γ-D-glutamyl-L-lysyl-D-alanine <-> N-acetylmuramoyl-L-alanyl-γ-D-glutamyl-L-lysyl- D-alanyl-diphosphoundecaprenol + UMP(2-) in the intracellular. MNXR37391_i (EC 2.7.8.13), encoded by MetaCyc_GH5Z_3831_MONOMER.
- H(+) + N-acetylmuramoyl-L-alanyl-D-glutamyl-L-lysyl-D-alanine-diphosphoundecaprenyl-N-acetylglucosamine + UDP <-> N-acetylmuramoyl-L-alanyl-γ-D-glutamyl-L-lysyl- D-alanyl-diphosphoundecaprenol + UDP-N-acetyl-alpha-D-glucosamine(2-) in the intracellular. MNXR62354_i (EC 2.4.1.227), encoded by MetaCyc_GH5Z_3835_MONOMER.
- UDP-N-acetylmuramoyl-L-alanyl-gamma-D-glutamyl-L-lysyl-D-alanyl-D-alanine(3-) + ditrans,octacis-undecaprenyl phosphate <-> undecaprenyldiphosphonato-N-acetylmuramoyl-L-alanyl-D-gamma-glutamyl-L-lysyl-D-alanyl-D-alanine + UMP(2-) in the intracellular. MNXR36198_i (EC 2.7.8.13), encoded by MetaCyc_GH5Z_3831_MONOMER.
- UMP(2-) + α-D-galactosyl-diphosphoundecaprenol <-> ditrans,octacis-undecaprenyl phosphate + UDP-alpha-D-galactose in the intracellular. MNXR61617_i (EC 2.7.8.6), encoded by MetaCyc_GH5Z_1148_MONOMER or MetaCyc_GH5Z_2406_MONOMER or MetaCyc_GH5Z_2983_MONOMER or MetaCyc_GH5Z_3623_MONOMER or MetaCyc_GH5Z_3689_MONOMER or MetaCyc_GH5Z_4315_MONOMER.
- 4 H2O + 2 a peptidoglycan dimer (mycobacteria) <-> H(+) + a peptidoglycan with L,D cross-links (mycobacteria) + 4 D-alanine zwitterion + ω, mono-trans,octa-cis-decaprenyl diphosphate in the intracellular. MNXR21181_i, no gene assigned.
- H(+) + a peptidoglycan dimer (S. aureus) + Undecaprenyl diphosphate <-> 2 undecaprenyldiphospho-N-acetyl-(N-acetylglucosaminyl)muramoyl-L-alanyl-D-isoglutaminyl-(glycyl)5-L-lysyl-D-alanyl-D-alanine in the intracellular. MNXR62347_i (EC 2.4.1.129), encoded by MetaCyc_GH5Z_1132_MONOMER or MetaCyc_GH5Z_1299_MONOMER or MetaCyc_GH5Z_2907_MONOMER or MetaCyc_GH5Z_3829_MONOMER or MetaCyc_GH5Z_3889_MONOMER.
- H(+) + a peptidoglycan dimer (E. faeciums) + Undecaprenyl diphosphate <-> 2 N-acetylmuramoyl-L-alanyl-D-isoglutaminyl-N-(β-D-asparaginyl)-L-lysyl-D-alanyl-D-alanine-diphosphoundecaprenyl-N-acetylglucosamine in the intracellular. MNXR62357_i (EC 2.4.1.129), encoded by MetaCyc_GH5Z_1132_MONOMER or MetaCyc_GH5Z_1299_MONOMER or MetaCyc_GH5Z_2907_MONOMER or MetaCyc_GH5Z_3829_MONOMER or MetaCyc_GH5Z_3889_MONOMER.
- undecaprenyldiphosphonato-N-acetyl-(N-acetylglucosaminyl)muramoyl-L-alanyl-gamma-D-glutamyl-L-lysyl-D-alanyl-D-alanine + peptidoglycan <-> peptidoglycan + Undecaprenyl diphosphate in the intracellular. MNXR61525_i (EC 2.4.1.129), encoded by MetaCyc_GH5Z_1132_MONOMER or MetaCyc_GH5Z_1299_MONOMER or MetaCyc_GH5Z_2907_MONOMER or MetaCyc_GH5Z_3829_MONOMER or MetaCyc_GH5Z_3889_MONOMER.
- H2O + peptidoglycan <-> N-acetyl-D-glucosamine + a peptidoglycan with cleaved N-acetyl-glucosamine in the intracellular. MNXR61699_i (EC 3.2.1.17), encoded by MetaCyc_GH5Z_256_MONOMER.
- H(+) + a peptidoglycan dimer (meso-diaminopimelate containing) + Undecaprenyl diphosphate <-> 2 N-acetylmuramoyl-L-alanyl-D-glutamyl-meso-2,6-diaminopimelyl-D-alanyl-D-alanine-diphosphoundecaprenyl-N-acetylglucosamine in the intracellular. MNXR63920_i (EC 2.4.1.129), encoded by MetaCyc_GH5Z_1132_MONOMER or MetaCyc_GH5Z_1299_MONOMER or MetaCyc_GH5Z_2907_MONOMER or MetaCyc_GH5Z_3829_MONOMER or MetaCyc_GH5Z_3889_MONOMER.
- H(+) + a peptidoglycan dimer (tetrapeptide) + Undecaprenyl diphosphate <-> 2 N-acetylmuramoyl-L-alanyl-D-isoglutaminyl-N-(β-D-asparaginyl)-L-lysyl-D-alanine-diphosphoundecaprenyl-N-acetylglucosamine in the intracellular. MNXR62355_i (EC 2.4.1.129), encoded by MetaCyc_GH5Z_1132_MONOMER or MetaCyc_GH5Z_1299_MONOMER or MetaCyc_GH5Z_2907_MONOMER or MetaCyc_GH5Z_3829_MONOMER or MetaCyc_GH5Z_3889_MONOMER.
- ATP + cob(I)yrinate a,c-diamide <-> adenosylcob(III)yrinate a,c-diamide + triphosphate(4-) in the intracellular. MNXR62102_i (EC 2.5.1.17), encoded by MetaCyc_GH5Z_2009_MONOMER or MetaCyc_GH5Z_562_MONOMER.
- H2O + limit dextrin <-> alpha-maltotetraose + a debranched limit dextrin in the intracellular. MNXR63884_i (EC 3.2.1.33), encoded by MetaCyc_GH5Z_1816_MONOMER or MetaCyc_GH5Z_3990_MONOMER.
- beta-D-glucose + a debranched limit dextrin <-> a limit dextrin with short branches + H2O in the intracellular. MNXR19762_i (EC 3.2.1.33), encoded by MetaCyc_GH5Z_1816_MONOMER or MetaCyc_GH5Z_3990_MONOMER.
- limit dextrin <-> a limit dextrin with short branches in the intracellular. MNXR63669_i (EC 2.4.1.25), encoded by MetaCyc_GH5Z_1597_MONOMER or MetaCyc_GH5Z_3146_MONOMER.
- alpha-D-glucose 1-phosphate(2-) <-> a debranched limit dextrin + phosphate in the intracellular. MNXR37839_i (EC 2.4.1.1), encoded by MetaCyc_GH5Z_4233_MONOMER.
- beta-D-glucose + alpha-maltotetraose <-> alpha-maltotriose + beta-maltose in the intracellular. MNXR39730_i (EC 2.4.1.25), encoded by MetaCyc_GH5Z_1597_MONOMER or MetaCyc_GH5Z_3146_MONOMER.
- linear maltodextrin + alpha-D-glucose <-> linear maltodextrin + beta-maltose in the intracellular. MNXR62566_i (EC 2.4.1.25), encoded by MetaCyc_GH5Z_1597_MONOMER or MetaCyc_GH5Z_3146_MONOMER.
- H2O + glycogen <-> linear maltodextrin in the intracellular. MNXR63227_i (EC 3.2.1.68), encoded by MetaCyc_GH5Z_838_MONOMER.
- linear maltodextrin <-> a maltooligosyl-trehalose in the intracellular. MNXR61837_i (EC 5.4.99.15), no gene assigned.
- alpha,alpha-trehalose + linear maltodextrin <-> a maltooligosyl-trehalose in the intracellular. MNXR61690_i (EC 3.2.1.141), encoded by MetaCyc_GH5Z_137_MONOMER or MetaCyc_GH5Z_1507_MONOMER or MetaCyc_GH5Z_1736_MONOMER or MetaCyc_GH5Z_1959_MONOMER or MetaCyc_GH5Z_3352_MONOMER or MetaCyc_GH5Z_3770_MONOMER.
- starch + H2O <-> D-glucopyranose + linear maltodextrin + beta-maltose in the intracellular. MNXR62565_i (EC 3.2.1.-), encoded by MetaCyc_GH5Z_137_MONOMER or MetaCyc_GH5Z_1507_MONOMER or MetaCyc_GH5Z_1736_MONOMER or MetaCyc_GH5Z_1959_MONOMER or MetaCyc_GH5Z_3352_MONOMER or MetaCyc_GH5Z_3770_MONOMER.
- linear maltodextrin + phosphate <-> linear maltodextrin + alpha-D-glucose 1-phosphate(2-) in the intracellular. 1,4-alpha-D-Glucan:orthophosphate alpha-D-glucosyltransferase (EC 2.4.1.1), encoded by MetaCyc_GH5Z_4233_MONOMER.
- H2O + alpha-D-glucose 1-phosphate(2-) <-> D-glucopyranose + phosphate in the intracellular. D-Glucose-1-phosphate phosphohydrolase (EC 3.1.3.10), no gene assigned.
- alpha-maltotriose + glucan <-> D-glucopyranose + glucan in the intracellular. MNXR62592_i (EC 2.4.1.25), encoded by MetaCyc_GH5Z_1597_MONOMER or MetaCyc_GH5Z_3146_MONOMER.
- D-glucopyranose <-> keto-D-fructose in the intracellular. MNXR61962_i (EC 5.3.1.5), encoded by MetaCyc_GH5Z_2920_MONOMER.
- a long-linear glucan + phosphate <-> a long-linear glucan + alpha-D-glucose 1-phosphate(2-) in the intracellular. MNXR37629_i (EC 2.4.1.1), encoded by MetaCyc_GH5Z_4233_MONOMER.
- a long-linear glucan + alpha-D-glucose <-> a short glucan in the intracellular. MNXR22483_i (EC 2.4.1.25), encoded by MetaCyc_GH5Z_1597_MONOMER or MetaCyc_GH5Z_3146_MONOMER.
- H2O + a long-linear glucan <-> a short glucan in the intracellular. MNXR22480_i (EC 3.2.1.1), encoded by MetaCyc_GH5Z_137_MONOMER or MetaCyc_GH5Z_1507_MONOMER or MetaCyc_GH5Z_1736_MONOMER or MetaCyc_GH5Z_1959_MONOMER or MetaCyc_GH5Z_3352_MONOMER or MetaCyc_GH5Z_3770_MONOMER.
- alpha-maltotetraose + alpha-D-glucose 1-phosphate(2-) <-> glycogen + phosphate in the intracellular. MNXR37145_i (EC 2.4.1.1), encoded by MetaCyc_GH5Z_4233_MONOMER.
- alpha-D-glucose <-> glycogen in the intracellular. MNXR61970_i (EC 2.4.1.18), encoded by MetaCyc_GH5Z_3782_MONOMER.
- limit dextrin + alpha-D-glucose 1-phosphate(2-) <-> glycogen + phosphate in the intracellular. MNXR61973_i (EC 2.4.1.1), encoded by MetaCyc_GH5Z_4233_MONOMER.
- alpha-maltotriose + alpha-D-glucose 1-phosphate(2-) <-> alpha-maltotetraose + phosphate in the intracellular. MNXR39737_i (EC 2.4.1.1), encoded by MetaCyc_GH5Z_4233_MONOMER.
- a linear malto-oligosaccharide + phosphate <-> a linear malto-oligosaccharide + alpha-D-glucose 1-phosphate(2-) in the intracellular. MNXR37560_i (EC 2.4.1.1), encoded by MetaCyc_GH5Z_4233_MONOMER.
- phosphate + alpha-D-glucose <-> alpha-D-glucose 1-phosphate(2-) + alpha-D-glucose in the intracellular. MNXR63885_i (EC 2.4.1.1), encoded by MetaCyc_GH5Z_4233_MONOMER.
- H2O + alpha-D-glucose <-> alpha-maltohexaose + alpha-D-glucose in the intracellular. MNXR61734_i (EC 3.2.1.1, 3.2.1.98), encoded by MetaCyc_GH5Z_137_MONOMER or MetaCyc_GH5Z_1507_MONOMER or MetaCyc_GH5Z_1736_MONOMER or MetaCyc_GH5Z_1959_MONOMER or MetaCyc_GH5Z_3352_MONOMER or MetaCyc_GH5Z_3770_MONOMER.
- H2O + alpha-D-glucose <-> alpha-maltopentaose + alpha-D-glucose in the intracellular. MNXR61869_i (EC 3.2.1.1), encoded by MetaCyc_GH5Z_137_MONOMER or MetaCyc_GH5Z_1507_MONOMER or MetaCyc_GH5Z_1736_MONOMER or MetaCyc_GH5Z_1959_MONOMER or MetaCyc_GH5Z_3352_MONOMER or MetaCyc_GH5Z_3770_MONOMER.
- H2O + alpha-maltotriose <-> beta-maltose + alpha-D-glucose in the intracellular. MNXR39720_i (EC 3.2.1.20), encoded by MetaCyc_GH5Z_1736_MONOMER.
- starch + H2O <-> glucose + beta-maltose in the intracellular. MNXR61672_i (EC 3.2.1.1), encoded by MetaCyc_GH5Z_137_MONOMER or MetaCyc_GH5Z_1507_MONOMER or MetaCyc_GH5Z_1736_MONOMER or MetaCyc_GH5Z_1959_MONOMER or MetaCyc_GH5Z_3352_MONOMER or MetaCyc_GH5Z_3770_MONOMER.
- H2O + nigerose <-> 2 alpha-D-glucose in the intracellular. MNXR14470_i (EC 3.2.1.-, 3.2.1.20, 3.2.1.3), encoded by MetaCyc_GH5Z_1004_MONOMER or MetaCyc_GH5Z_1375_MONOMER or MetaCyc_GH5Z_1379_MONOMER or MetaCyc_GH5Z_1764_MONOMER or MetaCyc_GH5Z_3002_MONOMER or MetaCyc_GH5Z_3524_MONOMER or MetaCyc_GH5Z_3661_MONOMER or MetaCyc_GH5Z_4164_MONOMER or MetaCyc_GH5Z_4513_MONOMER.
- ADP + alpha-D-glucose <-> ADP-D-glucose + alpha-D-glucose in the intracellular. MNXR61972_i (EC 2.4.1.21), encoded by MetaCyc_GH5Z_1095_MONOMER.
- beta-D-glucose 1-phosphate(2-) <-> alpha-D-glucose 1-phosphate(2-) in the intracellular. MNXR37313_i, no gene assigned.
- cleaved repressor LexA <-> repressor LexA in the intracellular. MNXR19906_i (EC 3.4.21.88), encoded by MetaCyc_GH5Z_430_MONOMER.
- H(+) + UDP + N-acetyl-beta-D-mannosaminyl-(1->4)-N-acetyl-D-glucosaminyl undecaprenyl diphosphate <-> N-acetyl-D-glucosaminyldiphospho-ditrans,octacis-undecaprenol + UDP-N-acetyl-alpha-D-mannosamine in the intracellular. UDP-N-acetyl-D-mannosamine:N-acetyl-beta-D-glucosaminyldiphosphoundecaprenol beta-1,4-N-acetylmannosaminyltransferase (EC 2.4.1.187), encoded by MetaCyc_GH5Z_2007_MONOMER.
- an N-acyl-D-mannosamine <-> an N-acyl-D-glucosamine in the intracellular. MNXR20571_i (EC 5.1.3.8), encoded by MetaCyc_GH5Z_2006_MONOMER.
- H(+) + serine zwitterion + phosphate <-> H(+) + O-phosphonatooxyserine(2-) + H2O in the intracellular. MNXR56429_i (EC 3.1.3.3), encoded by MetaCyc_GH5Z_3952_MONOMER.
- H2O + salicyl-6-hydroxy-2-cyclohexene-on-oyl <-> H(+) + salicyl alcohol + 6-hydroxy-2-cyclohexen-one-carboxylate in the intracellular. MNXR22021_i (EC 3.1.1.1), encoded by MetaCyc_GH5Z_2967_MONOMER.
- H2O + benzyl-6-hydroxy-2-cyclohexene-on-oyl <-> H(+) + benzyl alcohol + 6-hydroxy-2-cyclohexen-one-carboxylate in the intracellular. MNXR22022_i (EC 3.1.1.1), encoded by MetaCyc_GH5Z_2967_MONOMER.
- S-methyl-5-thio-D-ribulose 1-phosphate(2-) <-> 1-methylthio-xylulose 5-phosphate: C6H11O7PS in the intracellular. RXN-14006, no gene assigned.
- H2O + methyl (-)-jasmonate <-> H(+) + methanol + jasmonate in the intracellular. MNXR62209_i (EC 3.1.1.1), encoded by MetaCyc_GH5Z_2967_MONOMER.
- H(+) + methanol + indole-3-acetate <-> methyl indole-3-acetate + H2O in the intracellular. MNXR21002_i (EC 3.1.1.1), encoded by MetaCyc_GH5Z_2967_MONOMER.
- H(+) + methanol + salicylate <-> methyl salicylate + H2O in the intracellular. MNXR24752_i (EC 3.1.1.1), encoded by MetaCyc_GH5Z_2967_MONOMER.
- H(+) + alpha-D-galactose 1-phosphate(2-) + ADP <-> ATP + alpha-D-galactose in the intracellular. MNXR20373_i (EC 2.7.1.6), encoded by MetaCyc_GH5Z_3868_MONOMER.
- beta-D-galactose <-> alpha-D-galactose in the intracellular. MNXR8754_i (EC 5.1.3.3, 5.1.3.-), encoded by MetaCyc_GH5Z_2345_MONOMER.
- 2'-deoxynucleoside 5'-phosphate (0) + ADP <-> ATP + deoxyribonucleoside in the intracellular. MNXR36219_i (EC 2.7.1.145), encoded by MetaCyc_GH5Z_785_MONOMER.
- H(+) + a kanamycin-3-phosphate + ADP <-> kanamycins + ATP in the intracellular. MNXR20475_i (EC 2.7.1.95), encoded by MetaCyc_GH5Z_1920_MONOMER.
- an AP(apurinic or apyrimidinic) site created by glycosylic bond cleavage <-> a damaged DNA (purine or pyrimidine) in the intracellular. MNXR24139_i (EC 3.2.2.23), encoded by MetaCyc_GH5Z_1975_MONOMER.
- H(+) + D-xylulose 5-phosphate(2-) + ADP <-> ATP + D-xylulose in the intracellular. MNXR5372_i (EC 2.7.1.17), encoded by MetaCyc_GH5Z_2922_MONOMER.
- aldehydo-D-xylose <-> D-xylulose in the intracellular. MNXR32942_i (EC 5.3.1.5), encoded by MetaCyc_GH5Z_2920_MONOMER.
- an insertion sequence element IS30 <-> an insertion sequence IS30 with integrated transposon in the intracellular. MNXR24206_i (EC 2.7.7.-), encoded by MetaCyc_GH5Z_1809_MONOMER or MetaCyc_GH5Z_2888_MONOMER.
- cholest-4-en-3-one <-> cholest-5-en-3-one in the intracellular. MNXR22310_i (EC 5.3.3.1), encoded by MetaCyc_GH5Z_222_MONOMER.
- starch + H2O <-> a large-branched glucan in the intracellular. MNXR22478_i (EC 3.2.1.1), encoded by MetaCyc_GH5Z_137_MONOMER or MetaCyc_GH5Z_1507_MONOMER or MetaCyc_GH5Z_1736_MONOMER or MetaCyc_GH5Z_1959_MONOMER or MetaCyc_GH5Z_3352_MONOMER or MetaCyc_GH5Z_3770_MONOMER.
- hypoglycin A + glutathione <-> hypoglycin B + L-cysteinylglycine in the intracellular. MNXR23659_i (EC 2.3.2.2), encoded by MetaCyc_GH5Z_2198_MONOMER or MetaCyc_GH5Z_3778_MONOMER.
- a 3' half-tRNA molecule with a hydroxyl on its 5' end <-> a ligated tRNA in the intracellular. MNXR24190_i (EC 6.5.1.-), encoded by MetaCyc_GH5Z_3762_MONOMER.
- H2O + 3-trans,5-cis-tetradecadienoyl-CoA <-> H(+) + CoA + 3-trans,5-cis-tetradecadienoate in the intracellular. MNXR63918_i (EC 3.1.2.-), no gene assigned.
- 3-trans,5-cis-tetradecadienoyl-CoA <-> 2-trans,5-cis-tetradecadienoyl-CoA in the intracellular. MNXR63919_i, no gene assigned.
- H2O + 2-trans,5-cis-tetradecadienoyl-CoA <-> 3-hydroxy-5-cis-tetradecenoyl-CoA in the intracellular. MNXR24269_i, encoded by MetaCyc_GH5Z_2336_MONOMER or MetaCyc_GH5Z_3874_MONOMER or MetaCyc_GH5Z_4312_MONOMER.
- 3-oxo-24-ethyl-cholest-5-ene <-> 3-oxo-24-ethyl-cholest-4-ene in the intracellular. MNXR22368_i (EC 5.3.3.1), no gene assigned.
- peptidylproline (ω = 180) <-> peptidylproline (ω = 0) in the intracellular. MNXR49336_i (EC 5.2.1.8), encoded by MetaCyc_GH5Z_1635_MONOMER or MetaCyc_GH5Z_2474_MONOMER or MetaCyc_GH5Z_3768_MONOMER.
- (S)-4,5-dihydroxypentane-2,3-dione <-> (2S,4S)-2-methyl-2,4-dihydroxydihydrofuran-3-one in the intracellular. MNXR20792_i, no gene assigned.
- H2O + (2S,4S)-2-methyl-2,4-dihydroxydihydrofuran-3-one <-> (2S,4S)-2-methyl-2,3,3,4-tetrahydroxytetrahydrofuran in the intracellular. MNXR20794_i, no gene assigned.
- 2-Hydroxy-2,4-pentadienoate <-> (3Z)-2-oxopent-3-enoate in the intracellular. MNXR63002_i, no gene assigned.
- H(+) + 3-isopropenyl-6-oxoheptanoate <-> 7-hydroxy-4-isopropenyl-7-methyloxepan-2-one in the intracellular. MNXR24096_i (EC 1.14.13.105), no gene assigned.
- (S)-4,5-dihydroxypentane-2,3-dione <-> (2R,4S)-2-methyl-2,4-dihydroxydihydrofuran-3-one in the intracellular. MNXR62124_i, no gene assigned.
- H2O + (2R,4S)-2-methyl-2,4-dihydroxydihydrofuran-3-one <-> (2R,4S)-2-methyltetrahydrofuran-2,3,3,4-tetrol in the intracellular. MNXR62125_i, no gene assigned.
- 2-acylglycerol <-> a monoacylglycerol in the intracellular. MNXR63184_i, no gene assigned.
- DNA combined with exogenous DNA to form a recombinational junction <-> resolution of recombinational junction formation of two intact strands in the intracellular. MNXR19655_i (EC 3.1.22.4), encoded by MetaCyc_GH5Z_3267_MONOMER or MetaCyc_GH5Z_2461_MONOMER or MetaCyc_GH5Z_4415_MONOMER.
- cyclic- 3,4-O-oxalyl-L-threonate <-> cyclic-2,3-O-oxalyl-L-threonate in the intracellular. MNXR22400_i, no gene assigned.
- 2,3-diketogulonate <-> 2-carboxy-L-xylonolactone in the intracellular. MNXR22398_i, no gene assigned.
- H2O + 2-carboxy-L-xylonolactone <-> H(+) + 2-carboxy-L-threo-pentonate in the intracellular. MNXR22399_i, no gene assigned.
- H2O + neolinustatin <-> beta-D-glucose + lotaustralin in the intracellular. MNXR63104_i (EC 3.2.1.21), encoded by MetaCyc_GH5Z_3659_MONOMER.
- beta-D-glucose + a non glucosylated glucose acceptor <-> beta-D-glucoside + H2O in the intracellular. MNXR49061_i (EC 3.2.1.21), encoded by MetaCyc_GH5Z_3659_MONOMER.
- 2 beta-D-glucose <-> beta-cellobiose + H2O in the intracellular. cellobiose glucohydrolase (EC 3.2.1.108, 3.2.1.21, 3.2.1.74), encoded by MetaCyc_GH5Z_3659_MONOMER.
- H2O + linustatin <-> beta-D-glucose + linamarin in the intracellular. MNXR63103_i (EC 3.2.1.21), encoded by MetaCyc_GH5Z_3659_MONOMER.
- H2O + cis-beta-D-glucosyl-2-hydroxycinnamate <-> beta-D-glucose + cis-2-coumarate in the intracellular. MNXR23025_i (EC 3.2.1.21), encoded by MetaCyc_GH5Z_3659_MONOMER.
- H2O + 3'-ketolactose <-> beta-D-glucose + 3-keto-beta-D-galactose in the intracellular. 3-Ketolactose galactohydrolase (EC 3.2.1.23), encoded by MetaCyc_GH5Z_2750_MONOMER.
- H2O + (R)-4-hydroxymandelonitrile beta-D-glucoside <-> beta-D-glucose + hydrogen cyanide + 4-hydroxybenzaldehyde in the intracellular. MNXR63102_i (EC 3.2.1.21), encoded by MetaCyc_GH5Z_3659_MONOMER.
- H2O + alpha-lactose <-> beta-D-glucose + beta-D-galactose in the intracellular. MNXR61892_i (EC 3.2.1.108, 3.2.1.23), encoded by MetaCyc_GH5Z_2750_MONOMER.
- 2 H2O + XLLG xyloglucan oligosaccharide <-> 2 beta-D-galactose + XXXG xyloglucan oligosaccharide in the intracellular. MNXR22118_i (EC 3.2.1.23), encoded by MetaCyc_GH5Z_2750_MONOMER.
- H2O + XLXG xyloglucan oligosaccharide <-> beta-D-galactose + XXXG xyloglucan oligosaccharide in the intracellular. MNXR22117_i (EC 3.2.1.23), encoded by MetaCyc_GH5Z_2750_MONOMER.
- H2O + XXLG xyloglucan oligosaccharide <-> beta-D-galactose + XXXG xyloglucan oligosaccharide in the intracellular. MNXR22116_i (EC 3.2.1.23), encoded by MetaCyc_GH5Z_2750_MONOMER.
- H2O + a beta-D-galactoside <-> beta-D-galactose + a non galactosylated galactose acceptor in the intracellular. MNXR61701_i (EC 3.2.1.23), encoded by MetaCyc_GH5Z_2750_MONOMER.
- H2O + adenosylcobalamin 5'-phosphate <-> adenosylcobalamin + phosphate in the intracellular. MNXR9339_i (EC 3.1.3.73), no gene assigned.
- a DNA containing 6-O-methylguanine + peptidyl-cysteine <-> DNA (without 6-O-methylguanine) + a protein-S-methyl-L-cysteine in the intracellular. MNXR61487_i (EC 2.1.1.63), encoded by MetaCyc_GH5Z_441_MONOMER or MetaCyc_GH5Z_1756_MONOMER.
- 6-O-phosphono-D-glucono-1,5-lactone + a reduced cofactor F420 <-> beta-D-glucose 6-phosphate(2-) + an oxidized factor F420 in the intracellular. MNXR21362_i (EC 1.1.98.2), encoded by MetaCyc_GH5Z_2597_MONOMER.
- single-stranded DNA <-> a short RNA Segment in the intracellular. MNXR63873_i (EC 2.7.7.-), encoded by MetaCyc_GH5Z_290_MONOMER.
- ADP + single-stranded DNA + phosphate <-> a supercoiled duplex DNA + ATP in the intracellular. MNXR63871_i, encoded by MetaCyc_GH5Z_55_MONOMER or MetaCyc_GH5Z_60_MONOMER or MetaCyc_GH5Z_1167_MONOMER or MetaCyc_GH5Z_1645_MONOMER or MetaCyc_GH5Z_2254_MONOMER or MetaCyc_GH5Z_2289_MONOMER or MetaCyc_GH5Z_3562_MONOMER.
- H(+) + GMP(3-) + adenosylcobalamin 5'-phosphate <-> adenosylcobinamide-GDP + alpha-ribazole 5'-phosphate(2-) in the intracellular. MNXR11325_i (EC 2.7.8.26), encoded by MetaCyc_GH5Z_4638_MONOMER.
- H2O + an (S)-2-haloacid <-> (R)-2-hydroxyacid + halide in the intracellular. MNXR61477_i (EC 3.8.1.10, 3.8.1.2), encoded by MetaCyc_GH5Z_3559_MONOMER.
- (S)-methylmalonyl-CoA <-> (R)-methylmalonyl-CoA in the intracellular. MNXR62032_i (EC 5.1.99.1), encoded by MetaCyc_GH5Z_483_MONOMER.
- a cis-Δ3-decenoyl-[acp] <-> a trans-Δ2-decenoyl-[acp] in the intracellular. MNXR20037_i (EC 5.3.3.14), no gene assigned.
- a DNA segment <-> a DNA segment in reverse orientation in the intracellular. MNXR24194_i (EC 5.99.1.-), encoded by MetaCyc_GH5Z_169_MONOMER.
- H(+) + ADP + a protein-L-tyrosine phosphate <-> ATP + a [protein]-L-tyrosine in the intracellular. MNXR19561_i (EC 2.7.10.1, 2.7.10.2), encoded by MetaCyc_GH5Z_4092_MONOMER or MetaCyc_GH5Z_4323_MONOMER.
- H2O + a protein-L-tyrosine phosphate <-> a [protein]-L-tyrosine + phosphate in the intracellular. MNXR20666_i (EC 3.1.3.48), encoded by MetaCyc_GH5Z_1120_MONOMER or MetaCyc_GH5Z_1246_MONOMER or MetaCyc_GH5Z_1247_MONOMER or MetaCyc_GH5Z_2301_MONOMER or MetaCyc_GH5Z_2437_MONOMER.
- a tRNA pseudouridine38-40 <-> a tRNA uridine38-40 in the intracellular. MNXR48354_i (EC 5.4.99.12), encoded by MetaCyc_GH5Z_3804_MONOMER or MetaCyc_GH5Z_1174_MONOMER.
- H(+) + phenol + sulfate <-> aryl sulfate + H2O in the intracellular. aryl-sulfate sulfohydrolase (EC 3.1.6.1), encoded by MetaCyc_GH5Z_3384_MONOMER.
- ADP + phosphate + 4-(2'-carboxyphenyl)-4-oxobutyryl-CoA <-> CoA + 2-succinatobenzoate + ATP in the intracellular. MNXR37688_i (EC 6.2.1.26), encoded by MetaCyc_GH5Z_23_MONOMER.
- dipeptide <-> a small peptide in the intracellular. MNXR49443_i, encoded by MetaCyc_GH5Z_4357_MONOMER.
- H2O + N-substituted aminoacyl-tRNA <-> an N-substituted amino acid + polynucleotide in the intracellular. MNXR61873_i (EC 3.1.1.29), encoded by MetaCyc_GH5Z_1014_MONOMER.
- Leu-tRNA(Leu) + protein polypeptide chain <-> L-leucyl-protein + polynucleotide in the intracellular. L-Leucyl-tRNA:protein leucyltransferase (EC 2.3.2.6), encoded by MetaCyc_GH5Z_2149_MONOMER.
- H2O + Asn-tRNA(Asn) <-> 2 H(+) + L-asparagine zwitterion + tRNA(Asn) in the intracellular. MNXR62606_i (EC 3.1.1.29), encoded by MetaCyc_GH5Z_1014_MONOMER.
- beta-lactam + H2O <-> a substituted β-amino acid in the intracellular. beta-Lactamhydrolase (EC 3.5.2.6), encoded by MetaCyc_GH5Z_231_MONOMER or MetaCyc_GH5Z_2398_MONOMER or MetaCyc_GH5Z_2516_MONOMER or MetaCyc_GH5Z_2813_MONOMER or MetaCyc_GH5Z_3555_MONOMER or MetaCyc_GH5Z_3710_MONOMER or MetaCyc_GH5Z_4332_MONOMER.
- (6R)-5,10-methenyltetrahydrofolate + ADP + phosphate <-> (6S)-5-formyltetrahydrofolate(2-) + ATP in the intracellular. MNXR2316_i (EC 6.3.3.2), no gene assigned.
- H2O + 4-coumaroyl-CoA <-> 3-(4-hydroxyphenyl)-3-hydroxy-propionyl-CoA in the intracellular. MNXR21330_i (EC 4.2.1.17), encoded by MetaCyc_GH5Z_2336_MONOMER or MetaCyc_GH5Z_3874_MONOMER or MetaCyc_GH5Z_4312_MONOMER.
- sedoheptulose 7-phosphate(2-) <-> D-glycero-D-manno-heptose 7-phosphate in the intracellular. D-glycero-beta-D-manno-heptose-7-phosphate aldose-ketose-isomerase (EC 5.3.1.28), encoded by MetaCyc_GH5Z_2417_MONOMER.
- H2O + a (1->5)-α-L-arabinan oligosaccharide <-> beta-L-arabinofuranose in the intracellular. MNXR61714_i (EC 3.2.1.55), encoded by MetaCyc_GH5Z_3558_MONOMER.
- a 3'-terminal unsaturated sugar + a 5'-phosphopolynucleotide <-> a DNA containing abasic site in the intracellular. MNXR20028_i (EC 4.2.99.18), encoded by MetaCyc_GH5Z_2559_MONOMER.
- a cis-2-enoyl-CoA + H2O <-> a (3R)-3-hydroxyacyl-CoA in the intracellular. MNXR22956_i (EC 4.2.1.17), encoded by MetaCyc_GH5Z_2336_MONOMER or MetaCyc_GH5Z_3874_MONOMER or MetaCyc_GH5Z_4312_MONOMER.
- H2O + a trans-2-enoyl-CoA <-> a (3R)-3-hydroxyacyl-CoA in the intracellular. MNXR22911_i (EC 4.2.1.119), encoded by MetaCyc_GH5Z_2336_MONOMER or MetaCyc_GH5Z_3874_MONOMER or MetaCyc_GH5Z_4312_MONOMER.
- a DNA containing a apyrimidinic site <-> a damaged DNA pyrimidine in the intracellular. MNXR24138_i (EC 4.2.99.18), encoded by MetaCyc_GH5Z_2559_MONOMER.
- H2O + methylacrylyl-CoA <-> 3-hydroxy-2-methylpropanoyl-CoA(4-) in the intracellular. MNXR62029_i (EC 4.2.1.17), encoded by MetaCyc_GH5Z_2336_MONOMER or MetaCyc_GH5Z_3874_MONOMER or MetaCyc_GH5Z_4312_MONOMER.
- cyclobutadipyrimidine <-> DNA-Adjacent-Pyrimidines in the intracellular. MNXR61929_i (EC 4.1.99.3), encoded by MetaCyc_GH5Z_3490_MONOMER.
- H2O + a trans-2-enoyl-CoA <-> a (3S)-3-hydroxyacyl-CoA in the intracellular. MNXR20333_i (EC 4.2.1.17, 4.2.1.74), encoded by MetaCyc_GH5Z_2336_MONOMER or MetaCyc_GH5Z_3874_MONOMER or MetaCyc_GH5Z_4312_MONOMER.
- a (1->5)-α-L-arabinan oligosaccharide <-> an L-arabinan + H2O in the intracellular. MNXR19809_i (EC 3.2.1.99), no gene assigned.
- ATP + double-stranded DNA <-> a negatively supercoiled DNA + ADP + phosphate in the intracellular. MNXR61838_i (EC 5.99.1.3), encoded by MetaCyc_GH5Z_47_MONOMER or MetaCyc_GH5Z_735_MONOMER.
- a negatively supercoiled DNA <-> a relaxed DNA in the intracellular. MNXR20040_i (EC 5.99.1.2), encoded by MetaCyc_GH5Z_1451_MONOMER.
- glycine + L-tyrosine zwitterion + L-aspartate(1-) + L-lysinium(1+) + L-threonine zwitterion + L-isoleucine zwitterion + L-leucine zwitterion + L-valine zwitterion + L-argininium(1+) + L-asparagine zwitterion + glutamate(1-) + L-glutamine zwitterion + L-proline + L-histidine zwitterion + L-alanine zwitterion + L-serine + L-cysteine zwitterion + L-methionine zwitterion + L-phenylalanine + L-tryptophan zwitterion + AMP + GMP(3-) + CMP + UMP(2-) + dAMP + dGMP(2-) + dCMP(2-) + dTMP + glycogen + ATP -> ADP + phosphate + biomass in the biomass. BIOMASS_REACTION, no gene assigned.
- H2O + a phosphoprotein <-> protein polypeptide chain + phosphate in the intracellular. Phosphoprotein phosphohydrolase (EC 3.1.3.16), encoded by MetaCyc_GH5Z_1120_MONOMER.
- ATP + protein polypeptide chain <-> a phosphoprotein + ADP in the intracellular. ATP:protein phosphotransferase (EC 2.7.1.13, 2.7.11.1, 2.7.11.10, 2.7.11.11, 2.7.11.12, 2.7.11.13, 2.7.11.17, 2.7.11.21, 2.7.11.22, 2.7.11.24, 2.7.11.25, 2.7.11.30, 2.7.11.8, 2.7.11.9, 2.7.12.1, 2.7.12.2), encoded by MetaCyc_GH5Z_671_MONOMER or MetaCyc_GH5Z_1278_MONOMER or MetaCyc_GH5Z_1486_MONOMER or MetaCyc_GH5Z_1541_MONOMER or MetaCyc_GH5Z_1551_MONOMER or MetaCyc_GH5Z_1693_MONOMER or MetaCyc_GH5Z_1694_MONOMER or MetaCyc_GH5Z_1695_MONOMER or MetaCyc_GH5Z_1698_MONOMER or MetaCyc_GH5Z_1871_MONOMER or MetaCyc_GH5Z_2259_MONOMER or MetaCyc_GH5Z_2636_MONOMER or MetaCyc_GH5Z_2667_MONOMER or MetaCyc_GH5Z_2803_MONOMER or MetaCyc_GH5Z_3347_MONOMER or MetaCyc_GH5Z_3422_MONOMER or MetaCyc_GH5Z_3423_MONOMER or MetaCyc_GH5Z_3427_MONOMER or MetaCyc_GH5Z_3542_MONOMER or MetaCyc_GH5Z_3670_MONOMER or MetaCyc_GH5Z_3704_MONOMER or MetaCyc_GH5Z_3894_MONOMER or MetaCyc_GH5Z_3943_MONOMER or MetaCyc_GH5Z_4650_MONOMER or MetaCyc_GH5Z_4658_MONOMER or MetaCyc_GH5Z_3573_MONOMER or MetaCyc_GH5Z_3403_MONOMER or MetaCyc_GH5Z_4030_MONOMER.
- ATP + long chain polyphosphate <-> long chain polyphosphate + ADP in the intracellular. MNXR20651_i (EC 2.7.4.1), encoded by MetaCyc_GH5Z_3763_MONOMER.